Vitamin B6 metabolism in Escherichia coli PA35
Subsystem of AGORA2 Escherichia coli PA35, a genome-scale metabolic model of Escherichia coli PA35, version 2.01. It holds 14 reactions and 13 genes.

1. Erythrose 4-phosphate dehydrogenase (E4PD), EC 1.2.1.72
   D-Erythrose 4-phosphate + Water + Nicotinamide adenine dinucleotide <=> 4-Phospho-D-erythronate + 2 proton + Nicotinamide adenine dinucleotide - reduced  (cytosol)
   Genes: 1051352.3.81.peg
   MetaNetX MNXR1822

2. Erythronate 4-phosphate (4per) dehydrogenase (PERD), EC 1.1.1.290
   4-Phospho-D-erythronate + Nicotinamide adenine dinucleotide <=> proton + Nicotinamide adenine dinucleotide - reduced + 2-Oxo-3-hydroxy-4-phosphobutanoate  (cytosol)
   Genes: 1051352.3.3299_3.peg
   MetaNetX MNXR4160

3. O-Phospho-4-hydroxy-L-threonine:2-oxoglutarate aminotransferase (OHPBAT), EC 2.6.1.52
   L-glutamate + 2-Oxo-3-hydroxy-4-phosphobutanoate <=> 2-Oxoglutarate + O-Phospho-4-hydroxy-L-threonine  (cytosol)
   Genes: 1051352.3.1459.peg
   MetaNetX MNXR32039

4. 4-Hydroxy-L-threonine synthase (4HTHRS), EC 4.2.3.1
   Water + O-Phospho-4-hydroxy-L-threonine => 4-Hydroxy-L-threonine + hydrogenphosphate  (cytosol)
   Genes: BC24_RS22525
   MetaNetX MNXR239

5. NAD-dependent threonine 4-phosphate dehydrogenase (PHTHRDH), EC 1.1.1.262
   Nicotinamide adenine dinucleotide + O-Phospho-4-hydroxy-L-threonine <=> 2-Amino-3-oxo-4-phosphonooxybutyrate + proton + Nicotinamide adenine dinucleotide - reduced  (cytosol)
   Genes: 1051352.3.490_6.peg
   MetaNetX MNXR85368

6. 4-hydroxythreonine-4-phosphate dehydrogenase (AMOPBHL), EC 1.1.1.262
   2-Amino-3-oxo-4-phosphonooxybutyrate + proton => 3-Amino-2-oxopropyl phosphate + Carbon dioxide  (cytosol)
   MetaNetX MNXR85587

7. pyridoxine 5-phosphate synthase (PDX5PSYN), EC 2.6.99.2
   3-Amino-2-oxopropyl phosphate + 1-deoxy-D-xylulose 5-phosphate => 2 Water + proton + Pyridoxine 5-phosphate + hydrogenphosphate  (cytosol)
   Genes: 1051352.3.3602.peg
   MetaNetX MNXR8716

8. Pyridoxine 5-Phosphate Oxidase (PDX5PO), EC 1.4.3.5
   O2 + Pyridoxine 5-phosphate => Hydrogen peroxide + Pyridoxal 5-phosphate  (cytosol)
   Genes: 1051352.3.2495.peg
   MetaNetX MNXR4138

9. Pyridoxal 5-Phosphate Phosphatase (PYDXPP), EC 3.1.3.74
   Water + Pyridoxal 5-phosphate => hydrogenphosphate + Pyridoxal  (cytosol)
   Genes: 1051352.3.1271_16.peg
   Rhea 20536; KEGG R00173; MetaNetX MNXR103368

10. Pyridoxal Kinase (PYDXK), EC 2.7.1.35
   ATP + Pyridoxal => ADP + proton + Pyridoxal 5-phosphate  (cytosol)
   Genes: 1051352.3.2493_11.peg or 1051352.3.3455_11.peg
   Rhea 10227; KEGG R00174; MetaNetX MNXR103361

11. pyridoxine 5-phosphate oxidase (anaerboic (PDX5PO2), EC 1.4.3.5
   Nicotinamide adenine dinucleotide + Pyridoxine 5-phosphate => proton + Nicotinamide adenine dinucleotide - reduced + Pyridoxal 5-phosphate  (cytosol)

12. Pyridoxamine Kinase (PYDAMK), EC 2.7.1.35
   ATP + Pyridoxamine => ADP + proton + Pyridoxamine 5-phosphate  (cytosol)
   Genes: BC24_RS13410 or BC24_RS08985
   Rhea 25107; KEGG R02493; MetaNetX MNXR103357

13. Pyridoxamine 5-Phosphate Oxidase (PYAM5POr), EC 1.4.3.5
   Water + O2 + Pyridoxamine 5-phosphate => Hydrogen peroxide + Ammonium + Pyridoxal 5-phosphate  (cytosol)
   Genes: BC24_RS13400
   MetaNetX MNXR84084

14. Pyridoxine Kinase (PYDXNK), EC 2.7.1.35
   ATP + Pyridoxine => ADP + proton + Pyridoxine 5-phosphate  (cytosol)
   Genes: BC24_RS08985 or BC24_RS13410
   Rhea 25111; KEGG R01909; MetaNetX MNXR103362